Metabolic pathways - Bradyrhizobium ottawaense (part 6 of 10)
KEGG pathway bot01100
Organism: Bradyrhizobium ottawaense (Prokaryotes > Bacteria > Alphaproteobacteria > Bradyrhizobium)
The steps and any description are KEGG's general ones. This genome's genes are matched to them by orthology.

[GABA (gamma-Aminobutyrate) shunt (module M00027, partly present)]
2. 4-Aminobutanoate <=> Succinate semialdehyde. 4-Aminobutanoate + Pyruvate <=> Succinate semialdehyde + L-Alanine (R10178, EC 2.6.1.96). Catalysed by 4-aminobutyrate---pyruvate transaminase: CIT37_05140, CIT37_33355.
3. Succinate semialdehyde <=> Succinate. Succinate semialdehyde + NAD+ + H2O <=> Succinate + NADH + H+ (R00713, EC 1.2.1.16). Catalysed by succinate-semialdehyde dehydrogenase / glutarate-semialdehyde dehydrogenase: CIT37_03935, CIT37_10205. Alternatively: Succinate semialdehyde + NADP+ + H2O <=> Succinate + NADPH + H+ (R00714, EC 1.2.1.16, 1.2.1.79). Catalysed by succinate-semialdehyde dehydrogenase / glutarate-semialdehyde dehydrogenase: CIT37_03935, CIT37_10205.

[CMP-KDO biosynthesis, ribulose-5P => CMP-KDO (module M00063, partly present)]
1. D-Ribulose 5-phosphate <=> D-Arabinose 5-phosphate. D-Arabinose 5-phosphate <=> D-Ribulose 5-phosphate (R01530, EC 5.3.1.13). Catalysed by arabinose-5-phosphate isomerase: CIT37_16995.
2. D-Arabinose 5-phosphate <=> 3-Deoxy-D-manno-octulosonate 8-phosphate. 3-Deoxy-D-manno-octulosonate 8-phosphate + Orthophosphate <=> Phosphoenolpyruvate + D-Arabinose 5-phosphate + H2O (R03254, EC 2.5.1.55). Catalysed by 2-dehydro-3-deoxyphosphooctonate aldolase (KDO 8-P synthase): kdsA (CIT37_30190).
3. 3-Deoxy-D-manno-octulosonate 8-phosphate <=> 3-Deoxy-D-manno-octulosonate. Reaction R03350. No gene is listed for this step.
4. 3-Deoxy-D-manno-octulosonate <=> CMP-3-deoxy-D-manno-octulosonate. CTP + 3-Deoxy-D-manno-octulosonate <=> Diphosphate + CMP-3-deoxy-D-manno-octulosonate (R03351, EC 2.7.7.38). Catalysed by 3-deoxy-manno-octulosonate cytidylyltransferase (CMP-KDO synthetase): CIT37_06380.

[C1-unit interconversion, prokaryotes (module M00140, partly present)]
1. Tetrahydrofolate <=> 5,10-Methylenetetrahydrofolate. Reaction R00945 (glyA), as in step 6 of module M00532.
2. 5,10-Methylenetetrahydrofolate <=> 5,10-Methenyltetrahydrofolate. 5,10-Methylenetetrahydrofolate + NADP+ <=> 5,10-Methenyltetrahydrofolate + NADPH (R01220, EC 1.5.1.5). Catalysed by methylenetetrahydrofolate dehydrogenase (NADP+) / methenyltetrahydrofolate cyclohydrolase: folD (CIT37_11685), folD (CIT37_38010).
3. 5,10-Methenyltetrahydrofolate <=> 10-Formyltetrahydrofolate. 5,10-Methenyltetrahydrofolate + H2O <=> 10-Formyltetrahydrofolate + H+ (R01655, EC 3.5.4.9). Catalysed by methylenetetrahydrofolate dehydrogenase (NADP+) / methenyltetrahydrofolate cyclohydrolase: folD.
4. 10-Formyltetrahydrofolate <=> Tetrahydrofolate. Reaction R00943. No gene is listed for this step.

[Homoprotocatechuate degradation, homoprotocatechuate => 2-oxohept-3-enedioate (module M00533, partly present)]
1. 3,4-Dihydroxyphenylacetate <=> 2-Hydroxy-5-carboxymethylmuconate semialdehyde. 3,4-Dihydroxyphenylacetate + Oxygen <=> 2-Hydroxy-5-carboxymethylmuconate semialdehyde (R03303, EC 1.13.11.15). Catalysed by 3,4-dihydroxyphenylacetate 2,3-dioxygenase: hpaD (CIT37_40540).
2. 2-Hydroxy-5-carboxymethylmuconate semialdehyde <=> 5-Carboxymethyl-2-hydroxymuconate. 2-Hydroxy-5-carboxymethylmuconate semialdehyde + NAD+ + H2O <=> 5-Carboxymethyl-2-hydroxymuconate + NADH + H+ (R04418, EC 1.2.1.60). Catalysed by 5-carboxymethyl-2-hydroxymuconic-semialdehyde dehydrogenase: hpaE (CIT37_38745).
3. 5-Carboxymethyl-2-hydroxymuconate <=> 5-Carboxy-2-oxohept-3-enedioate (R04379, EC 5.3.3.10). Catalysed by 5-carboxymethyl-2-hydroxymuconate isomerase: CIT37_38740.
4. 5-Carboxy-2-oxohept-3-enedioate <=> 2-Hydroxyhepta-2,4-dienedioate. Reaction R04380. No gene is listed for this step.
5. 2-Hydroxyhepta-2,4-dienedioate <=> 2-Oxohept-3-enedioate. Reaction R04134. No gene is listed for this step.

[Isoleucine biosynthesis, pyruvate => 2-oxobutanoate (module M00535, partly present)]
1. Pyruvate <=> (R)-2-Methylmalate. Reaction R07399. No gene is listed for this step.
2. (R)-2-Methylmalate <=> 2-Methylmaleate. (R)-2-Methylmalate <=> 2-Methylmaleate + H2O (R03896, EC 4.2.1.35). Catalysed by 3-isopropylmalate/(R)-2-methylmalate dehydratase large subunit: leuC; 3-isopropylmalate/(R)-2-methylmalate dehydratase small subunit: leuD.
3. 2-Methylmaleate <=> D-erythro-3-Methylmalate. 2-Methylmaleate + H2O <=> D-erythro-3-Methylmalate (R03898, EC 4.2.1.35). Catalysed by 3-isopropylmalate/(R)-2-methylmalate dehydratase large subunit: leuC; 3-isopropylmalate/(R)-2-methylmalate dehydratase small subunit: leuD.
4. D-erythro-3-Methylmalate <=> 2-Oxobutanoate. 2-Oxobutanoate + CO2 + NADH + H+ <=> D-erythro-3-Methylmalate + NAD+ (R00994, EC 1.1.1.85). Catalysed by 3-isopropylmalate dehydrogenase: leuB, CIT37_39675, CIT37_39905.

[Nicotinate degradation, nicotinate => fumarate (module M00622, partly present)]
1. Nicotinate <=> 6-Hydroxynicotinate. Nicotinate + H2O + 2 Ferricytochrome <=> 6-Hydroxynicotinate + 2 Ferrocytochrome + 2 H+ (R09473, EC 1.17.2.1). Catalysed by nicotinate dehydrogenase subunit A: CIT37_24020, CIT37_34800; nicotinate dehydrogenase subunit B: CIT37_34805.
2. 6-Hydroxynicotinate <=> 2,5-Dihydroxypyridine. Reaction R08764. No gene is listed for this step.
3. 2,5-Dihydroxypyridine <=> N-Formylmaleamic acid. 2,5-Dihydroxypyridine + Oxygen <=> N-Formylmaleamic acid (R09125, EC 1.13.11.9). Catalysed by 2,5-dihydroxypyridine 5,6-dioxygenase: CIT37_06750, CIT37_23840.
4. N-Formylmaleamic acid <=> Maleamate. Reaction R09126. No gene is listed for this step.
5. Maleamate <=> Maleic acid. Maleic acid + Ammonia <=> Maleamate + H2O (R03540, EC 3.5.1.107). Catalysed by maleamate amidohydrolase: CIT37_06760.
6. Maleic acid <=> Fumarate. Reaction R01087. No gene is listed for this step.

[Catechol ortho-cleavage, catechol => 3-oxoadipate (module M00568, partly present)]
1. Catechol <=> cis,cis-Muconate. Catechol + Oxygen <=> cis,cis-Muconate (R00817, EC 1.13.11.1). Catalysed by catechol 1,2-dioxygenase: CIT37_09710.
2. cis,cis-Muconate <=> (S)-5-Oxo-2,5-dihydrofuran-2-acetate (R06989, EC 5.5.1.1). Catalysed by muconate cycloisomerase: CIT37_08420.
3. (S)-5-Oxo-2,5-dihydrofuran-2-acetate <=> 2-Oxo-2,3-dihydrofuran-5-acetate. Reaction R06990. No gene is listed for this step.
4. 2-Oxo-2,3-dihydrofuran-5-acetate <=> 3-Oxoadipate. 2-Oxo-2,3-dihydrofuran-5-acetate + H2O <=> 3-Oxoadipate (R02991, EC 3.1.1.24). Catalysed by 3-oxoadipate enol-lactonase: CIT37_16610, CIT37_23865, pcaD (CIT37_26005).

[Thiamine salvage pathway, HMP/HET => TMP (module M00899, partly present)]
1. 5-(2-Hydroxyethyl)-4-methylthiazole <=> 4-Methyl-5-(2-phosphooxyethyl)thiazole. Reaction R04448. No gene is listed for this step.
2. New starting compound: 4-Amino-5-hydroxymethyl-2-methylpyrimidine <=> 4-Amino-2-methyl-5-(phosphooxymethyl)pyrimidine. ATP + 4-Amino-5-hydroxymethyl-2-methylpyrimidine <=> ADP + 4-Amino-2-methyl-5-(phosphooxymethyl)pyrimidine (R03471, EC 2.7.1.49). Catalysed by hydroxymethylpyrimidine/phosphomethylpyrimidine kinase: thiD.
3. 4-Amino-2-methyl-5-(phosphooxymethyl)pyrimidine <=> 4-Amino-5-hydroxymethyl-2-methylpyrimidine diphosphate. Reaction R04509 (thiD), as in step 7 of module M00895.
4. 4-Amino-5-hydroxymethyl-2-methylpyrimidine diphosphate + 4-Methyl-5-(2-phosphooxyethyl)thiazole <=> Thiamin monophosphate. 4-Amino-5-hydroxymethyl-2-methylpyrimidine diphosphate + 4-Methyl-5-(2-phosphooxyethyl)thiazole <=> Diphosphate + Thiamin monophosphate (R03223, EC 2.5.1.3). Catalysed by thiamine-phosphate pyrophosphorylase: CIT37_05880, CIT37_21320.

[Dimethylsulfoniopropionate (DMSP) degradation, demethylation pathway, DMSP => methanethiol (module M00990, partly present)]
1. S,S-Dimethyl-beta-propiothetin <=> 3-(Methylthio)propanoate. Reaction R10333. No gene is listed for this step.
2. 3-(Methylthio)propanoate <=> 3-(Methylthio)propanoyl-CoA. ATP + 3-(Methylthio)propanoate + CoA <=> AMP + Diphosphate + 3-(Methylthio)propanoyl-CoA (R10820, EC 6.2.1.44). Catalysed by 3-(methylthio)propionyl---CoA ligase: CIT37_31330, CIT37_34630, CIT37_40500.
3. 3-(Methylthio)propanoyl-CoA <=> 3-(Methylthio)acryloyl-CoA. 3-(Methylthio)propanoyl-CoA + Acceptor <=> 3-(Methylthio)acryloyl-CoA + Reduced acceptor (R11130, EC 1.3.99.41). Catalysed by 3-(methylsulfanyl)propanoyl-CoA dehydrogenase: CIT37_15890, CIT37_40260.
4. 3-(Methylthio)acryloyl-CoA <=> Methanethiol + Acetaldehyde. 3-(Methylthio)acryloyl-CoA + 2 H2O <=> Acetaldehyde + Methanethiol + CoA + CO2 (R10936, EC 4.2.1.155). Catalysed by (methylthio)acryloyl-CoA hydratase: CIT37_06570.

[UDP-MurNAc biosynthesis, anhMurNAc => UDP-MurNAc (module M00996, partly present)]
1. 1,6-Anhydro-N-acetyl-beta-muramate <=> N-Acetylmuramic acid 6-phosphate. ATP + 1,6-Anhydro-N-acetyl-beta-muramate + H2O <=> ADP + N-Acetylmuramic acid 6-phosphate (R12755, EC 2.7.1.170). Catalysed by anhydro-N-acetylmuramic acid kinase: CIT37_32520.
2. N-Acetylmuramic acid 6-phosphate <=> N-Acetylmuramate. Reaction R11785. No gene is listed for this step.
3. N-Acetylmuramate <=> N-Acetylmuramic acid alpha-1-phosphate. N-Acetylmuramate + ATP <=> N-Acetylmuramic acid alpha-1-phosphate + ADP (R11024, EC 2.7.1.221). Catalysed by N-acetylmuramate 1-kinase: tsaE (CIT37_10475).
4. N-Acetylmuramic acid alpha-1-phosphate <=> UDP-N-acetylmuramate. N-Acetylmuramic acid alpha-1-phosphate + UTP <=> UDP-N-acetylmuramate + Diphosphate (R11025, EC 2.7.7.99). Catalysed by N-acetyl-alpha-D-muramate 1-phosphate uridylyltransferase: CIT37_10485.

[C10-C20 isoprenoid biosynthesis, bacteria (module M00364, partly present)]
1. Dimethylallyl diphosphate + Isopentenyl diphosphate <=> Geranyl diphosphate. Dimethylallyl diphosphate + Isopentenyl diphosphate <=> Diphosphate + Geranyl diphosphate (R01658, EC 2.5.1.1). Catalysed by farnesyl diphosphate synthase: CIT37_02255, CIT37_09600.
2. Geranyl diphosphate + Isopentenyl diphosphate <=> trans,trans-Farnesyl diphosphate. Geranyl diphosphate + Isopentenyl diphosphate <=> Diphosphate + trans,trans-Farnesyl diphosphate (R02003, EC 2.5.1.10). Catalysed by farnesyl diphosphate synthase: CIT37_02255, CIT37_09600.
3. trans,trans-Farnesyl diphosphate + Isopentenyl diphosphate <=> Geranylgeranyl diphosphate. Reaction R02061. No gene is listed for this step.

[Methionine degradation (module M00035, partly present)]
1. L-Methionine <=> S-Adenosyl-L-methionine. Orthophosphate + Diphosphate + S-Adenosyl-L-methionine <=> ATP + L-Methionine + H2O (R00177, EC 2.5.1.6). Catalysed by S-adenosylmethionine synthetase: metK (CIT37_24570).
2. S-Adenosyl-L-methionine <=> S-Adenosyl-L-homocysteine. Reaction R04858. No gene is listed for this step.
3. S-Adenosyl-L-homocysteine <=> L-Homocysteine. S-Adenosyl-L-homocysteine + H2O <=> Adenosine + L-Homocysteine (R00192, EC 3.13.2.1). Catalysed by adenosylhomocysteinase: ahcY (CIT37_24575).
4. L-Serine + L-Homocysteine <=> L-Cystathionine. Reaction R01290. No gene is listed for this step.

[GABA biosynthesis, eukaryotes, putrescine => GABA (module M00135, partly present)]
1. Putrescine <=> N-Acetylputrescine. Reaction R01156. No gene is listed for this step.
2. N-Acetylputrescine <=> N4-Acetylaminobutanal. N-Acetylputrescine + H2O + Oxygen <=> N4-Acetylaminobutanal + Ammonia + Hydrogen peroxide (R04025, EC 1.4.3.4). Catalysed by monoamine oxidase: CIT37_11720.
3. N4-Acetylaminobutanal <=> 4-Acetamidobutanoate. N4-Acetylaminobutanal + NAD+ + H2O <=> 4-Acetamidobutanoate + NADH + H+ (R05050, EC 1.2.1.3). Catalysed by aldehyde dehydrogenase (NAD+): CIT37_17205, CIT37_39485.
4. 4-Acetamidobutanoate <=> 4-Aminobutanoate. Reaction R01987. No gene is listed for this step.

[Galactose degradation, Leloir pathway, galactose => alpha-D-glucose-1P (module M00632, partly present)]
1. D-Galactose <=> alpha-D-Galactose (R10619, EC 5.1.3.3). Catalysed by aldose 1-epimerase: CIT37_37495.
2. alpha-D-Galactose <=> alpha-D-Galactose 1-phosphate. Reaction R01092. No gene is listed for this step.
3. alpha-D-Galactose 1-phosphate + UDP-glucose <=> UDP-alpha-D-galactose + D-Glucose 1-phosphate. Reaction R00955. No gene is listed for this step.
4. UDP-alpha-D-galactose <=> UDP-glucose. UDP-glucose <=> UDP-alpha-D-galactose (R00291, EC 5.1.3.2). Catalysed by UDP-glucose 4-epimerase: CIT37_11435, galE (CIT37_24635), CIT37_27225, CIT37_36155, CIT37_37105.

[Pectin degradation (module M00081, partly present)]
1. Pectin <=> Pectate. Pectin + n H2O <=> n Methanol + Pectate (R02362, EC 3.1.1.11). Catalysed by pectinesterase: CIT37_03070.
2. Pectate <=> Digalacturonate. Pectate + H2O <=> Digalacturonate + Pectate (R02360, EC 3.2.1.15). Catalysed by polygalacturonase: CIT37_03075.
3. Digalacturonate <=> D-Galacturonate. Reaction R07413. No gene is listed for this step.

[Glycogen degradation, glycogen => glucose-6P (module M00855, partly present)]
1. Starch <=> D-Glucose 1-phosphate. Starch + Orthophosphate <=> Amylose + D-Glucose 1-phosphate (R02111, EC 2.4.1.1). Catalysed by glycogen phosphorylase: CIT37_15845; 4-alpha-glucanotransferase: malQ (CIT37_20805).
2. D-Glucose 1-phosphate <=> D-Glucose 6-phosphate (R08639, EC 5.4.2.2). Catalysed by phosphoglucomutase: pgm; phosphomannomutase / phosphoglucomutase: CIT37_08445, CIT37_15095.

[GDP-DDmanHep biosynthesis, sedoheptulose-7P => GDP-DDmanHep (module M01028, partly present)]
1. Sedoheptulose 7-phosphate <=> D-glycero-alpha-D-manno-Heptose 7-phosphate (R09769, EC 5.3.1.28). Catalysed by D-sedoheptulose 7-phosphate isomerase: CIT37_27230.
2. D-glycero-alpha-D-manno-Heptose 7-phosphate <=> D-glycero-alpha-D-manno-Heptose 1,7-bisphosphate. D-glycero-alpha-D-manno-Heptose 7-phosphate + ATP <=> D-glycero-alpha-D-manno-Heptose 1,7-bisphosphate + ADP (R09770, EC 2.7.1.168). Catalysed by D-glycero-alpha-D-manno-heptose-7-phosphate kinase: CIT37_24415.
3. D-glycero-alpha-D-manno-Heptose 1,7-bisphosphate <=> D-glycero-alpha-D-manno-Heptose 1-phosphate. Reaction R09771. No gene is listed for this step.
4. D-glycero-alpha-D-manno-Heptose 1-phosphate <=> GDP-D-glycero-alpha-D-manno-heptose. Reaction R09772. No gene is listed for this step.

[CDP-Abe biosynthesis, Glc-1P => CDP-Abe (module M01030, partly present)]
1. D-Glucose 1-phosphate <=> CDP-glucose. CTP + D-Glucose 1-phosphate <=> Diphosphate + CDP-glucose (R00956, EC 2.7.7.33). Catalysed by glucose-1-phosphate cytidylyltransferase: rfbF (CIT37_24230).
2. CDP-glucose <=> CDP-4-dehydro-6-deoxy-D-glucose. CDP-glucose <=> CDP-4-dehydro-6-deoxy-D-glucose + H2O (R02426, EC 4.2.1.45). Catalysed by CDP-glucose 4,6-dehydratase: rfbG (CIT37_24235).
3. CDP-4-dehydro-6-deoxy-D-glucose <=> CDP-4-dehydro-3,6-dideoxy-D-glucose. Reaction R03391 or R03392. No gene is listed for this step.
4. CDP-4-dehydro-3,6-dideoxy-D-glucose <=> CDP-abequose. Reaction R08711. No gene is listed for this step.

[Further reactions]
(25R)-3alpha,7alpha,12alpha-Trihydroxy-5beta-cholestan-26-oyl-CoA <=> (25S)-3alpha,7alpha,12alpha-Trihydroxy-5beta-cholestan-26-oyl-CoA (R08734, EC 5.1.99.4). Catalysed by alpha-methylacyl-CoA racemase: CIT37_12765.
(25R)-3alpha,7alpha-Dihydroxy-5beta-cholestanoyl-CoA <=> (25S)-3alpha,7alpha-Dihydroxy-5beta-cholestanoyl-CoA (R08739, EC 5.1.99.4). Catalysed by alpha-methylacyl-CoA racemase: CIT37_12765.
Catechol <=> 2-Hydroxymuconate semialdehyde. Catechol + Oxygen <=> 2-Hydroxymuconate semialdehyde (R00816, EC 1.13.11.2). Catalysed by catechol 2,3-dioxygenase: CIT37_09205, CIT37_18730.
2-Hydroxymuconate <=> gamma-Oxalocrotonate (R03966, EC 5.3.2.6). Catalysed by 4-oxalocrotonate tautomerase: CIT37_17915, CIT37_24600, CIT37_28040, CIT37_29405.
2-Hydroxy-2,4-pentadienoate <=> 4-Hydroxy-2-oxopentanoate. 2-Hydroxy-2,4-pentadienoate + H2O <=> 4-Hydroxy-2-oxopentanoate (R02601, EC 4.2.1.80). Catalysed by 2-keto-4-pentenoate hydratase: CIT37_11300, CIT37_25140, CIT37_33035.
4-Methylcatechol <=> 2-Hydroxy-5-methyl-cis,cis-muconic semialdehyde. 4-Methylcatechol + Oxygen <=> 2-Hydroxy-5-methyl-cis,cis-muconic semialdehyde (R05295, EC 1.13.11.2). Catalysed by catechol 2,3-dioxygenase: CIT37_09205, CIT37_18730.
2-Hydroxy-5-methyl-cis,cis-muconate <=> 2-Oxo-5-methyl-cis-muconate (R05389, EC 5.3.2.6). Catalysed by 4-oxalocrotonate tautomerase: CIT37_17915, CIT37_24600, CIT37_28040, CIT37_29405.
3-Oxo-OPC8-CoA <=> OPC6-CoA. OPC6-CoA + Acetyl-CoA <=> CoA + 3-Oxo-OPC8-CoA (R07891, EC 2.3.1.16). Catalysed by acetyl-CoA acyltransferase: CIT37_06445, CIT37_16720, CIT37_18235, CIT37_35480, CIT37_36390.
3-Oxo-OPC6-CoA <=> OPC4-CoA. OPC4-CoA + Acetyl-CoA <=> CoA + 3-Oxo-OPC6-CoA (R07895, EC 2.3.1.16). Catalysed by acetyl-CoA acyltransferase: CIT37_06445, CIT37_16720, CIT37_18235, CIT37_35480, CIT37_36390.
3-Oxo-OPC4-CoA <=> (+)-7-Isojasmonic acid CoA. (+)-7-Isojasmonic acid CoA + Acetyl-CoA <=> CoA + 3-Oxo-OPC4-CoA (R07899, EC 2.3.1.16). Catalysed by acetyl-CoA acyltransferase: CIT37_06445, CIT37_16720, CIT37_18235, CIT37_35480, CIT37_36390.
2-Oxoglutarate <=> L-Glutamate. L-Glutamate + NADP+ + H2O <=> 2-Oxoglutarate + Ammonia + NADPH + H+ (R00248, EC 1.4.1.13). Catalysed by glutamate synthase (NADPH) large chain: gltB (CIT37_17010); glutamate synthase (NADPH) small chain: CIT37_17005.
5-Methylthio-D-ribose <=> S-Methyl-5-thio-D-ribose 1-phosphate. ATP + 5-Methylthio-D-ribose <=> ADP + S-Methyl-5-thio-D-ribose 1-phosphate (R04143, EC 2.7.1.100). Catalysed by 5-methylthioribose kinase: mtnK (CIT37_29695).
5'-Methylthioadenosine <=> S-Methyl-5-thio-D-ribose 1-phosphate. 5'-Methylthioadenosine + Orthophosphate <=> Adenine + S-Methyl-5-thio-D-ribose 1-phosphate (R01402, EC 2.4.2.28). Catalysed by 5'-methylthioadenosine phosphorylase: CIT37_09525; purine-nucleoside/S-methyl-5'-thioadenosine phosphorylase / adenosine deaminase: pgeF.
S-Methyl-5-thio-D-ribose 1-phosphate <=> S-Methyl-5-thio-D-ribulose 1-phosphate (R04420, EC 5.3.1.23). Catalysed by methylthioribose-1-phosphate isomerase: mtnA (CIT37_09520).
Geranylgeranyl diphosphate <=> Prephytoene diphosphate. 2 Geranylgeranyl diphosphate <=> Diphosphate + Prephytoene diphosphate (R02065, EC 2.5.1.32). Catalysed by 15-cis-phytoene synthase: CIT37_30495.
Prephytoene diphosphate <=> 15-cis-Phytoene. Prephytoene diphosphate <=> Diphosphate + 15-cis-Phytoene (R04218, EC 2.5.1.32). Catalysed by 15-cis-phytoene synthase: CIT37_30495.
trans-Anhydromevalonate 5-phosphate <=> Isopentenyl phosphate. trans-Anhydromevalonate 5-phosphate <=> Isopentenyl phosphate + CO2 (R12895, EC 4.1.1.126). Catalysed by flavin prenyltransferase: CIT37_22705, CIT37_36565.
Phosphoenolpyruvate <=> Pyruvate. ATP + Pyruvate <=> ADP + Phosphoenolpyruvate (R00200, EC 2.7.1.40). Catalysed by pyruvate kinase: pyk (CIT37_19450).
(5S,6S)-6-Amino-5-hydroxycyclohexa-1,3-diene-1-carboxylate <=> (1R,6S)-6-Amino-5-oxocyclohex-2-ene-1-carboxylate (R09707, EC 5.3.3.17). Catalysed by trans-2,3-dihydro-3-hydroxyanthranilate isomerase: CIT37_26110.
5-Methylphenazine-1-carboxylate <=> Pyocyanine. 5-Methylphenazine-1-carboxylate + NADH + Oxygen <=> Pyocyanine + NAD+ + CO2 + H2O (R11346, EC 1.14.13.218). Catalysed by 5-methylphenazine-1-carboxylate 1-monooxygenase: CIT37_00105, CIT37_23885.
Dolichyl phosphate D-mannose + [Protein]-L-serine <=> (Man)1 (Ser/Thr)1. Dolichyl phosphate D-mannose + [Protein]-L-serine <=> Dolichyl phosphate + G13027 (R07620, EC 2.4.1.109). Catalysed by dolichyl-phosphate-mannose-protein mannosyltransferase: CIT37_00560.
5-Oxopentanoate <=> Glutarate. 5-Oxopentanoate + NAD+ + H2O <=> Glutarate + NADH + H+ (R02401, EC 1.2.1.20). Catalysed by succinate-semialdehyde dehydrogenase / glutarate-semialdehyde dehydrogenase: CIT37_03935, CIT37_10205.
Glutaryl-CoA <=> Crotonoyl-CoA. Glutaryl-CoA + Electron-transferring flavoprotein <=> Crotonoyl-CoA + Reduced electron-transferring flavoprotein + CO2 (R02488, EC 1.3.8.6). Catalysed by glutaryl-CoA dehydrogenase: CIT37_40515.
D-Lysine <=> 6-Amino-2-oxohexanoate (R13034). Catalysed by D-lysine oxidase: CIT37_32600.
L-2-Aminoadipate 6-semialdehyde <=> L-2-Aminoadipate (R13037). Catalysed by L-aminoadipate-semialdehyde dehydrogenase: CIT37_35630.
L-2-Aminoadipate <=> 2-Oxoadipate. L-2-Aminoadipate + 2-Oxoglutarate <=> 2-Oxoadipate + L-Glutamate (R01939, EC 2.6.1.39). Catalysed by 2-aminoadipate transaminase: CIT37_40535.
2-Oxoadipate <=> (R)-2-Hydroxyglutarate. 2-Oxoadipate + Oxygen <=> (R)-2-Hydroxyglutarate + CO2 (R13011, EC 1.13.11.93). Catalysed by 2-oxoadipate dioxygenase/decarboxylase: CIT37_35625.
D-Ribulose 1-phosphate <=> Glycerone phosphate. D-Ribulose 1-phosphate <=> Glycerone phosphate + Glycolaldehyde (R12696, EC 4.1.2.17). Catalysed by L-fuculose-phosphate aldolase: CIT37_23415.
Demethylmenaquinol <=> Menaquinol. Demethylmenaquinol + S-Adenosyl-L-methionine <=> Menaquinol + S-Adenosyl-L-homocysteine (R09736, EC 2.1.1.163). Catalysed by demethylmenaquinone methyltransferase / 2-methoxy-6-polyprenyl-1,4-benzoquinol methylase: ubiE.
2-Polyprenyl-6-methoxyphenol <=> 2-Methoxy-6-all-trans-polyprenyl-1,4-benzoquinol. 2-Polyprenyl-6-methoxyphenol + Oxygen <=> 2-Methoxy-6-all-trans-polyprenyl-1,4-benzoquinol + H2O (R12658, EC 1.14.13.-). Catalysed by 2-octaprenyl-6-methoxyphenol hydroxylase: CIT37_11380, CIT37_30960.
Xylitol <=> D-Xylulose. Xylitol + NAD+ <=> D-Xylulose + NADH + H+ (R01896, EC 1.1.1.14). Catalysed by L-iditol 2-dehydrogenase: CIT37_35960.
D-Xylulose <=> D-Xylulose 5-phosphate. ATP + D-Xylulose <=> ADP + D-Xylulose 5-phosphate (R01639, EC 2.7.1.17). Catalysed by xylulokinase: xylB (CIT37_08665), xylB (CIT37_36990).
trans-Cinnamate <=> cis-3-(3-Carboxyethenyl)-3,5-cyclohexadiene-1,2-diol. trans-Cinnamate + Oxygen + NADH + H+ <=> cis-3-(3-Carboxyethenyl)-3,5-cyclohexadiene-1,2-diol + NAD+ (R06783, EC 1.14.12.19). Catalysed by 3-phenylpropionate/trans-cinnamate dioxygenase ferredoxin reductase component: CIT37_39405.
trans-3-Hydroxycinnamate <=> trans-2,3-Dihydroxycinnamate. trans-3-Hydroxycinnamate + Oxygen + NADH + H+ <=> trans-2,3-Dihydroxycinnamate + H2O + NAD+ (R06787, EC 1.14.13.127). Catalysed by 3-(3-hydroxy-phenyl)propionate hydroxylase: CIT37_12725, CIT37_27920, CIT37_40160.
Coproporphyrin III <=> Fe-coproporphyrin III. Fe-coproporphyrin III + 2 H+ <=> Coproporphyrin III + Fe2+ (R11329, EC 4.99.1.9). Catalysed by protoporphyrin/coproporphyrin ferrochelatase: hemH.
L-Galactose <=> L-Galactono-1,4-lactone. L-Galactose + NAD+ <=> L-Galactono-1,4-lactone + NADH + H+ (R07675, EC 1.1.1.122). Catalysed by D-threo-aldose 1-dehydrogenase: CIT37_08640.
Oxaloacetate <=> L-Aspartate. L-Aspartate + 2-Oxoglutarate <=> Oxaloacetate + L-Glutamate (R00355, EC 2.6.1.1). Catalysed by aspartate aminotransferase: CIT37_03915, CIT37_18140, CIT37_35635.
Glycine <=> 5-Aminolevulinate. Succinyl-CoA + Glycine <=> 5-Aminolevulinate + CoA + CO2 (R00830, EC 2.3.1.37). Catalysed by 5-aminolevulinate synthase: hemA (CIT37_16115).
Sirohydrochlorin <=> Siroheme. Siroheme + 2 H+ <=> Fe2+ + Sirohydrochlorin (R02864, EC 4.99.1.4). Catalysed by uroporphyrin-III C-methyltransferase / precorrin-2 dehydrogenase / sirohydrochlorin ferrochelatase: cysG.
N-Acetyl-L-citrulline <=> L-Citrulline. N-Acetyl-L-citrulline + H2O <=> Acetate + L-Citrulline (R09107, EC 3.5.1.16). Catalysed by acetylornithine deacetylase: argE, CIT37_33240, CIT37_35765.
Anthraniloyl-CoA <=> 2-Methylquinolin-4-ol. Anthraniloyl-CoA + 2 Malonyl-CoA <=> 2-Methylquinolin-4-ol + 3 CO2 + 3 CoA (R12049, EC 2.3.1.-). Catalysed by acyl carrier protein: CIT37_33630.
Indoleglycerol phosphate <=> Indole. Indoleglycerol phosphate <=> Indole + D-Glyceraldehyde 3-phosphate (R02340, EC 4.2.1.20). Catalysed by tryptophan synthase alpha chain: trpA; tryptophan synthase beta chain: trpB.
Nitrogen <=> Ammonia. 16 ATP + Nitrogen + 8 Reduced ferredoxin + 8 H+ + 16 H2O <=> 16 Orthophosphate + 16 ADP + 8 Oxidized ferredoxin + 2 Ammonia + Hydrogen (R05185, EC 1.18.6.1). Catalysed by nitrogenase molybdenum-iron protein alpha chain: nifD (CIT37_04875); nitrogenase iron protein NifH: nifH (CIT37_04730); nitrogenase molybdenum-iron protein beta chain: nifK (CIT37_04870).
Acetate <=> Acetyl-CoA. ATP + Acetate + CoA <=> AMP + Diphosphate + Acetyl-CoA (R00235, EC 6.2.1.1). Catalysed by acetyl-CoA synthetase: acs (CIT37_11545), CIT37_18395, CIT37_34195.
L-Gulonate <=> L-Gulono-1,4-lactone. L-Gulono-1,4-lactone + H2O <=> L-Gulonate (R02933, EC 3.1.1.17). Catalysed by gluconolactonase: CIT37_02115, CIT37_12530, CIT37_21120, CIT37_22355, CIT37_22735, CIT37_38805, CIT37_39480, CIT37_39520.
5,10-Methylenetetrahydrofolate <=> 5-Methyltetrahydrofolate. 5-Methyltetrahydrofolate + NAD+ <=> 5,10-Methylenetetrahydrofolate + NADH + H+ (R07168, EC 1.5.1.54). Catalysed by methylenetetrahydrofolate reductase (NADH): metF (CIT37_06395).
Thiamin monophosphate <=> Thiamine. Thiamin monophosphate + H2O <=> Thiamine + Orthophosphate (R02135, EC 3.1.3.1). Catalysed by alkaline phosphatase: CIT37_11835.
L-Tryptophan <=> Tryptamine. L-Tryptophan <=> Tryptamine + CO2 (R00685, EC 4.1.1.105, 4.1.1.28). Catalysed by aromatic-L-amino-acid/L-tryptophan decarboxylase: CIT37_25060.
2-trans,6-trans-Farnesal <=> Farnesoic acid. 2-trans,6-trans-Farnesal + NAD+ + H2O <=> Farnesoic acid + NADH + H+ (R08146, EC 1.2.1.3). Catalysed by aldehyde dehydrogenase (NAD+): CIT37_17205, CIT37_39485.
L-Threonine <=> 2-Oxobutanoate. L-Threonine <=> 2-Oxobutanoate + Ammonia (R00996, EC 4.3.1.19). Catalysed by threonine dehydratase: CIT37_24790, CIT37_30500.
7,8-Dihydroneopterin 3'-triphosphate <=> 6-Pyruvoyltetrahydropterin. 7,8-Dihydroneopterin 3'-triphosphate <=> 6-Pyruvoyltetrahydropterin + Triphosphate (R04286, EC 4.2.3.12). Catalysed by 6-pyruvoyltetrahydropterin/6-carboxytetrahydropterin synthase: queD.
L-Tyrosine <=> Tyramine. L-Tyrosine <=> Tyramine + CO2 (R00736, EC 4.1.1.28). Catalysed by aromatic-L-amino-acid/L-tryptophan decarboxylase: CIT37_25060.
Ammonia <=> L-Glutamine. ATP + L-Glutamate + Ammonia <=> ADP + Orthophosphate + L-Glutamine (R00253, EC 6.3.1.2). Catalysed by glutamine synthetase: CIT37_02575, CIT37_08920, glnA (CIT37_29425), CIT37_33160.
(2R)-3-Sulfolactate <=> 3-Sulfopyruvate. (2R)-3-Sulfolactate + NAD+ <=> 3-Sulfopyruvate + NADH + H+ (R07136, EC 1.1.1.37). Catalysed by malate dehydrogenase: mdh.
N(gamma)-Acetyldiaminobutyrate <=> Ectoine. N(gamma)-Acetyldiaminobutyrate <=> H2O + Ectoine (R06979, EC 4.2.1.108). Catalysed by L-ectoine synthase: CIT37_02435.
3-Oxopropanoate <=> Acetyl-CoA. 3-Oxopropanoate + CoA + NAD+ <=> Acetyl-CoA + CO2 + NADH + H+ (R00705, EC 1.2.1.18, 1.2.1.27). Catalysed by malonate-semialdehyde dehydrogenase (acetylating) / methylmalonate-semialdehyde dehydrogenase: CIT37_34215.
3-Oxopropanoate <=> Acetyl-CoA. 3-Oxopropanoate + CoA + NADP+ <=> Acetyl-CoA + CO2 + NADPH + H+ (R00706, EC 1.2.1.18). Catalysed by malonate-semialdehyde dehydrogenase (acetylating) / methylmalonate-semialdehyde dehydrogenase: CIT37_34215.
L-Xylulose 5-phosphate <=> L-Ribulose 5-phosphate. L-Ribulose 5-phosphate <=> L-Xylulose 5-phosphate (R03244, EC 5.1.3.22). Catalysed by L-ribulose-5-phosphate 3-epimerase: CIT37_24395.
L-Serine <=> Pyruvate. L-Serine <=> Pyruvate + Ammonia (R00220, EC 4.3.1.19). Catalysed by threonine dehydratase: CIT37_24790, CIT37_30500.
3-Aminopropanal <=> beta-Alanine. 3-Aminopropanal + NAD+ + H2O <=> beta-Alanine + NADH + H+ (R00904, EC 1.2.1.3). Catalysed by aldehyde dehydrogenase (NAD+): CIT37_17205, CIT37_39485.
8-Amino-7-(carboxyamino)nonanoate <=> Dethiobiotin. 8-Amino-7-(carboxyamino)nonanoate + ATP <=> Dethiobiotin + ADP + Orthophosphate (R12934, EC 6.3.3.3). Catalysed by dethiobiotin synthetase: bioD.
L-Histidine <=> Hercynine. L-Histidine + 3 S-Adenosyl-L-methionine + H+ <=> Hercynine + 3 S-Adenosyl-L-homocysteine (R01169, EC 2.1.1.44). Catalysed by L-histidine Nalpha-methyltransferase: egtD (CIT37_25765).
UDP-2-acetamido-2-deoxy-alpha-D-ribo-hex-3-uluronate <=> UDP-2-acetamido-3-amino-2,3-dideoxy-alpha-D-glucuronate. UDP-2-acetamido-2-deoxy-alpha-D-ribo-hex-3-uluronate + L-Glutamate <=> UDP-2-acetamido-3-amino-2,3-dideoxy-alpha-D-glucuronate + 2-Oxoglutarate (R10141, EC 2.6.1.98). Catalysed by UDP-2-acetamido-2-deoxy-ribo-hexuluronate aminotransferase: CIT37_24705.
1D-myo-Inositol 3-phosphate <=> myo-Inositol. 1D-myo-Inositol 3-phosphate + H2O <=> myo-Inositol + Orthophosphate (R01187, EC 3.1.3.25). Catalysed by myo-inositol-1(or 4)-monophosphatase: CIT37_05890, CIT37_17605.
gamma-L-Glutamylputrescine <=> gamma-Glutamyl-gamma-aminobutyraldehyde. gamma-L-Glutamylputrescine + H2O + Oxygen <=> gamma-Glutamyl-gamma-aminobutyraldehyde + Ammonia + Hydrogen peroxide (R07415, EC 1.4.3.-). Catalysed by gamma-glutamylputrescine oxidase: CIT37_26980.
5-Hydroxy-L-tryptophan <=> Serotonin. 5-Hydroxy-L-tryptophan <=> Serotonin + CO2 (R02701, EC 4.1.1.28). Catalysed by aromatic-L-amino-acid/L-tryptophan decarboxylase: CIT37_25060.
3,4-Dihydroxy-L-phenylalanine <=> Dopamine. 3,4-Dihydroxy-L-phenylalanine <=> Dopamine + CO2 (R02080, EC 4.1.1.28). Catalysed by aromatic-L-amino-acid/L-tryptophan decarboxylase: CIT37_25060.
L-Arginine <=> Guanidinoacetate. L-Arginine + Glycine <=> L-Ornithine + Guanidinoacetate (R00565, EC 2.1.4.1). Catalysed by glycine amidinotransferase: CIT37_13285.
1-Acyl-sn-glycerol 3-phosphate <=> Phosphatidate. Phosphatidate + CoA <=> 1-Acyl-sn-glycerol 3-phosphate + Acyl-CoA (R02241, EC 2.3.1.51). Catalysed by 1-acyl-sn-glycerol-3-phosphate acyltransferase: CIT37_16555.
1,2-Diacyl-sn-glycerol <=> Triacylglycerol. Triacylglycerol + CoA <=> 1,2-Diacyl-sn-glycerol + Acyl-CoA (R02251, EC 2.3.1.20). Catalysed by wax synthase / diacylglycerol O-acyltransferase: CIT37_39210.
1-Pyrroline-4-hydroxy-2-carboxylate <=> 2,5-Dioxopentanoate. 1-Pyrroline-4-hydroxy-2-carboxylate + H2O <=> 2,5-Dioxopentanoate + Ammonia (R02280, EC 3.5.4.22). Catalysed by 1-pyrroline-4-hydroxy-2-carboxylate deaminase: CIT37_31900.
2,5-Dioxopentanoate <=> 2-Oxoglutarate. 2,5-Dioxopentanoate + NADP+ + H2O <=> 2-Oxoglutarate + NADPH + H+ (R00264, EC 1.2.1.3). Catalysed by aldehyde dehydrogenase (NAD+): CIT37_17205, CIT37_39485.
Prephenate <=> Phenylpyruvate. Prephenate <=> Phenylpyruvate + H2O + CO2 (R01373, EC 4.2.1.51, 4.2.1.91). Catalysed by cyclohexadienyl dehydratase: CIT37_31085; prephenate dehydratase: CIT37_06385.
Phenylpyruvate <=> L-Phenylalanine. L-Phenylalanine + 2-Oxoglutarate <=> Phenylpyruvate + L-Glutamate (R00694, EC 2.6.1.1, 2.6.1.9). Catalysed by aspartate aminotransferase: CIT37_03915, CIT37_18140, CIT37_35635; histidinol-phosphate aminotransferase: hisC.
